EMBL GEMs Corynebacterium jeikeium K411: Oxidative Phosphorylation
Organism: Corynebacterium jeikeium K411
11 reactions and 14 genes.
The model file names no subsystems; reactions are grouped by the subsystem or pathway that their identifiers have in BiGG, VMH, KEGG or MetaCyc, so a group may be only a fragment of its pathway.

- 4 H+ [cytosol] + 0.5 O2 [cytosol] + Ubiquinol-8 [cytosol] -> H2O [cytosol] + Ubiquinone-8 [cytosol] + 4 H+ [periplasm]. Cytochrome oxidase bo3 (ubiquinol-8: 4 protons) (periplasm), no gene assigned.
- L-Lactate + Ubiquinone-8 -> Pyruvate + Ubiquinol-8 in the cytosol. L-Lactate dehydrogenase (ubiquinone) (EC 1.1.2.3), encoded by WP_011274073.1.
- H2O + Pyruvate + Ubiquinone-8 -> Acetate + CO2 + Ubiquinol-8 in the cytosol. Pyruvate oxidase, encoded by WP_011273334.1.
- H+ + NADH + Ubiquinone-8 -> NAD+ + Ubiquinol-8 in the cytosol. NADH dehydrogenase (ubiquinone-8 ), encoded by WP_011273502.1.
- H+ + NADPH + Ubiquinone -> NADP+ + Ubiquinol in the cytosol. QRr, encoded by WP_011274304.1.
- H+ + NADPH + Oxidized thioredoxin -> NADP+ + Reduced thioredoxin in the cytosol. Thioredoxin reductase (NADPH) (EC 1.8.1.9), encoded by trxA [WP_005292458_1] or WP_011272886.1 or WP_011274342.1.
- Ubiquinol-8 [cytosol] + Trithionate [extracellular space] -> 4 H+ [cytosol] + Ubiquinone-8 [cytosol] + Sulfite [extracellular space] + Thiosulfate [extracellular space]. Trithionate Reductase, no gene assigned.
- 2 H+ [cytosol] + 2 Ferricytochrome c [cytosol] + Ubiquinol [cytosol] -> 2 H+ [extracellular space] + 2 Ferrocytochrome c C42H53FeN8O6S2 [cytosol] + Ubiquinone [cytosol]. CYO1a, encoded by qcrA [WP_005296028_1] and WP_011273338.1 and WP_011273339.1.
- 0.5 O2 + 2 Ferrocytochrome c C42H53FeN8O6S2 -> H2O + 2 Ferricytochrome c in the cytosol. CYO1b, encoded by WP_011273158.1 and WP_011273335.1 and WP_011273568.1 and ctaE [WP_034965190_1].
- 2 H+ [cytosol] + Menaquinol 8 [cytosol] + 0.5 O2 [cytosol] -> H2O [cytosol] + Menaquinone 8 [cytosol] + 2 H+ [periplasm]. Cytochrome oxidase bd (menaquinol-8: 2 protons) (periplasm), no gene assigned.
- L-Lactate + Menaquinone 8 -> Menaquinol 8 + Pyruvate in the cytosol. L-Lactate dehydrogenase (menaquinone) (EC 1.1.2.3), encoded by WP_011274073.1.